1,3-propanediol biosynthesis (engineered) in Phenylobacterium zucineum
Subsystem of Phenylobacterium-zucineum (paromita98/RECONSTRUCTION-OF-GENOME-SCALE-METABOLIC-MODEL), a genome-scale metabolic model of Phenylobacterium zucineum. It holds 28 reactions and 4 genes.

1. ATP:D-glucose 6-phosphotransferase, EC 2.7.1.1, 2.7.1.2
   D-Glucose + ATP => H+ + ADP + D-glucose-6-phosphate  (cytosol)
   Genes: NC_011144_1_3685032_3684079

2. D-glucose-6-phosphate aldose-ketose-isomerase, EC 5.3.1.9
   D-glucose-6-phosphate <=> D-fructose-6-phosphate  (cytosol)
   Genes: NC_011144_1_327103_328590

3. ATP:D-fructose-6-phosphate 1-phosphotransferase, EC 2.7.1.11
   ATP + D-fructose-6-phosphate => H+ + ADP + D-fructose-1,6-bisphosphate  (cytosol)
   Genes: NC_011144_1_460268_459360

4. D-fructose-1,6-bisphosphate D-glyceraldehyde-3-phosphate-lyase (glycerone-phosphate-forming), EC 4.1.2.13, 4.1.2.7
   D-fructose-1,6-bisphosphate <=> Glycerone-phosphate + Glyceraldehyde3-phosphate  (cytosol)

5. sn-Glycerol-3-phosphate:NAD+ 2-oxidoreductase, EC 1.1.1.94
   H+ + NADH + Glycerone-phosphate => NAD + Glycerol-3-phosphate  (cytosol)
   Genes: NC_011144_1_3856386_3857354

6. Sedoheptulose 1,7-bisphosphate D-glyceraldehyde-3-phosphate-lyase, EC 4.1.2.13, 4.1.2.7
   Sedoheptulose 1,7-bisphosphate <=> Glycerone-phosphate + D-Erythrose4-phosphate  (cytosol)

7. D-Fructose 1-phosphate D-glyceraldehyde-3-phosphate-lyase, EC 4.1.2.13, 4.1.2.7
   D-fructose-1-phosphate <=> Glycerone-phosphate + D-Glyceraldehyde  (cytosol)

8. beta-D-fructose-1,6-bisphosphate D-glyceraldehyde-3-phosphate-lyase (glycerone-phosphate-forming), EC 4.1.2.13, 4.1.2.7
   1,6-di-O-phosphonato-beta-D-fructofuranose <=> Glycerone-phosphate + Glyceraldehyde3-phosphate  (cytosol)

9. CTP:D-fructose-6-phosphate 1-phosphotransferase, EC 2.7.1.11
   CTP + D-fructose-6-phosphate => H+ + CDP + D-fructose-1,6-bisphosphate  (cytosol)
   Genes: NC_011144_1_460268_459360

10. UTP:D-fructose-6-phosphate 1-phosphotransferase, EC 2.7.1.11
   UTP + D-fructose-6-phosphate => H+ + UDP + D-fructose-1,6-bisphosphate  (cytosol)
   Genes: NC_011144_1_460268_459360

11. ITP:D-fructose-6-phosphate 1-phosphotransferase, EC 2.7.1.11
   ITP + D-fructose-6-phosphate => H+ + IDP + D-fructose-1,6-bisphosphate  (cytosol)
   Genes: NC_011144_1_460268_459360

12. beta-D-Glucose 6-phosphate ketol-isomerase, EC 5.3.1.9
   beta-D-Glucose 6-phosphate <=> D-fructose-6-phosphate  (cytosol)
   Genes: NC_011144_1_327103_328590

13. alpha-D-Glucose 6-phosphate ketol-isomerase, EC 5.3.1.9
   D-glucose-6-phosphate <=> beta-D-Glucose 6-phosphate  (cytosol)
   Genes: NC_011144_1_327103_328590

14. ATP:beta-D-glucose 6-phosphotransferase, EC 2.7.1.1, 2.7.1.2
   beta-D-Glucose + ATP => H+ + ADP + beta-D-Glucose 6-phosphate  (cytosol)
   Genes: NC_011144_1_3685032_3684079

15. ATP:Sedoheptulose 7-phosphate 1-phosphotransferase, EC 2.7.1.11
   ATP + Sedoheptulose7-phosphate => H+ + ADP + Sedoheptulose 1,7-bisphosphate  (cytosol)
   Genes: NC_011144_1_460268_459360

16. CTP:Sedoheptulose 7-phosphate 1-phosphotransferase, EC 2.7.1.11
   CTP + Sedoheptulose7-phosphate => H+ + CDP + Sedoheptulose 1,7-bisphosphate  (cytosol)
   Genes: NC_011144_1_460268_459360

17. UTP:Sedoheptulose 7-phosphate 1-phosphotransferase, EC 2.7.1.11
   UTP + Sedoheptulose7-phosphate => H+ + UDP + Sedoheptulose 1,7-bisphosphate  (cytosol)
   Genes: NC_011144_1_460268_459360

18. ITP:Sedoheptulose 7-phosphate 1-phosphotransferase, EC 2.7.1.11
   ITP + Sedoheptulose7-phosphate => H+ + IDP + Sedoheptulose 1,7-bisphosphate  (cytosol)
   Genes: NC_011144_1_460268_459360

19. ATP:D-tagatose-6-phosphate 1-phosphotransferase, EC 2.7.1.11
   ATP + D-Tagatose 6-phosphate => H+ + ADP + D-Tagatose 1,6-biphosphate  (cytosol)
   Genes: NC_011144_1_460268_459360

20. CTP:D-Tagatose 6-phosphate 1-phosphotransferase, EC 2.7.1.11
   CTP + D-Tagatose 6-phosphate => H+ + CDP + D-Tagatose 1,6-biphosphate  (cytosol)
   Genes: NC_011144_1_460268_459360

21. UTP:D-Tagatose 6-phosphate 1-phosphotransferase, EC 2.7.1.11
   UTP + D-Tagatose 6-phosphate => H+ + UDP + D-Tagatose 1,6-biphosphate  (cytosol)
   Genes: NC_011144_1_460268_459360

22. ITP:D-Tagatose 6-phosphate 1-phosphotransferase, EC 2.7.1.11
   ITP + D-Tagatose 6-phosphate => H+ + IDP + D-Tagatose 1,6-biphosphate  (cytosol)
   Genes: NC_011144_1_460268_459360

23. ATP:alpha-D-glucose 6-phosphotransferase, EC 2.7.1.1, 2.7.1.2
   ATP + ALPHA-D-GLUCOSE => H+ + ADP + 6-O-phosphonato-alpha-D-glucopyranose  (cytosol)
   Genes: NC_011144_1_3685032_3684079

24. alpha-D-Glucose 6-phosphate ketol-isomerase, EC 5.3.1.9
   6-O-phosphonato-alpha-D-glucopyranose <=> 6-O-phosphonato-beta-D-fructofuranose  (cytosol)
   Genes: NC_011144_1_327103_328590

25. CTP:D-fructose-6-phosphate 1-phosphotransferase, EC 2.7.1.11
   CTP + 6-O-phosphonato-beta-D-fructofuranose => H+ + CDP + 1,6-di-O-phosphonato-beta-D-fructofuranose  (cytosol)
   Genes: NC_011144_1_460268_459360

26. UTP:D-fructose-6-phosphate 1-phosphotransferase, EC 2.7.1.11
   UTP + 6-O-phosphonato-beta-D-fructofuranose => H+ + UDP + 1,6-di-O-phosphonato-beta-D-fructofuranose  (cytosol)
   Genes: NC_011144_1_460268_459360

27. ITP:D-fructose-6-phosphate 1-phosphotransferase, EC 2.7.1.11
   ITP + 6-O-phosphonato-beta-D-fructofuranose => H+ + IDP + 1,6-di-O-phosphonato-beta-D-fructofuranose  (cytosol)
   Genes: NC_011144_1_460268_459360

28. ATP:D-fructose-6-phosphate 1-phosphotransferase, EC 2.7.1.11
   ATP + 6-O-phosphonato-beta-D-fructofuranose => H+ + ADP + 1,6-di-O-phosphonato-beta-D-fructofuranose  (cytosol)
   Genes: NC_011144_1_460268_459360